Transport, vacuolar membrane in Yarrowia lipolytica
Subsystem of Genome-scale model of Yarrowia lipolytica W29 (yhong075-sketch/iyali26_gem), a genome-scale metabolic model of Yarrowia lipolytica. It holds 7 reactions.

- H2O [cytoplasm] <=> H2O [vacuolar membrane]. H2O transport, cytoplasm-vacuolar membrane, no gene assigned. Rhea 29667, 29668; MetaNetX MNXR98641.
- phosphate [cytoplasm] <=> phosphate [vacuolar membrane]. phosphate transport, cytoplasm-vacuolar membrane, no gene assigned. Rhea 32823, 32824; MetaNetX MNXR146072.
- H+_p+1 [cytoplasm] <=> H+_p+1 [vacuolar membrane]. H+ transport, cytoplasm-vacuolar membrane, no gene assigned. MetaNetX MNXR02.
- ATP [cytoplasm] <=> ATP [vacuolar membrane]. ATP transport, cytoplasm-vacuolar membrane, no gene assigned. Rhea 75687, 75688; MetaNetX MNXR96140.
- ADP [cytoplasm] <=> ADP [vacuolar membrane]. ADP transport, cytoplasm-vacuolar membrane, no gene assigned. Rhea 75783, 75784; MetaNetX MNXR95484.
- CO2 [cytoplasm] <=> CO2 [vacuolar membrane]. carbon dioxide transport, cytoplasm-vacuolar membrane, no gene assigned. Rhea 74891, 74892; MetaNetX MNXR96810.
- 1-phosphatidyl-1D-myo-inositol 3,5-bisphosphate [vacuolar membrane] <=> 1-phosphatidyl-1D-myo-inositol 3,5-bisphosphate [cytoplasm]. 1-phosphatidyl-1D-myo-inositol 3,5-bisphosphate transport, vacuolar membrane-cytoplasm, no gene assigned.